L-glutamate degradation V (via hydroxyglutarate) in an organism or community that the file does not name
Subsystem of ecoli_k12 (kshitijtandon/fisabio-gapseq-workshop), a genome-scale metabolic model of an organism or community that the file does not name. It holds 33 reactions and 14 genes.

1. L-Glutamate:NAD+ oxidoreductase (deaminating) (rxn00182_c0), EC 1.4.1.3
   H2O + NAD + L-Glutamate ⇌ H+ + NH3 + NADH + 2-Oxoglutarate  (cytosol)
   Genes: NP_416275.1

2. (S)-alpha-hydroxyglutarate dehydrogenase (rxn10432_c0), EC 1.1.1.399
   NAD + (S)-2-Hydroxyglutarate ⇌ H+ + NADH + 2-Oxoglutarate  (cytosol)
   Genes: NP_417388.1

3. rxn11732 (rxn11732_c0), EC 1.1.1.399
   NAD + 2-Hydroxyglutarate ⇌ H+ + NADH + 2-Oxoglutarate  (cytosol)
   Genes: NP_417388.1

4. KETOGLUTREDUCT-RXN (rxn15726_c0), EC 1.1.1.399
   NAD + (R)-2-Hydroxyglutarate ⇌ H+ + NADH + 2-Oxoglutarate  (cytosol)
   Genes: NP_417388.1

5. (S)-3-Hydroxybutanoyl-CoA:NAD+ oxidoreductase (rxn01451_c0), EC 1.1.1.35
   NAD + (S)-3-Hydroxybutyryl-CoA ⇌ H+ + NADH + Acetoacetyl-CoA  (cytosol)
   Genes: NP_415913.1 and (NP_416843.1 or NP_418288.1)

6. Acetyl-CoA:acetyl-CoA C-acetyltransferase (rxn00178_c0), EC 2.3.1.16, 2.3.1.9
   2 Acetyl-CoA ⇌ CoA + Acetoacetyl-CoA  (cytosol)
   Genes: NP_415915.1 or NP_416728.1 or NP_416844.1 or NP_417321.2 or YP_026272.1

7. Acetoacetyl-CoA:acetate CoA-transferase (rxn00990_c0), EC 2.8.3.1, 2.8.3.8
   Acetate + Acetoacetyl-CoA ⇌ Acetyl-CoA + Acetoacetate  (cytosol)
   Genes: (NP_416209.1 or NP_416725.1) and NP_416553.1 and NP_416726.1

8. butanoyl-CoA:acetyl-CoA C-butanoyltransferase (rxn00874_c0), EC 2.3.1.16, 2.3.1.9
   Acetyl-CoA + Butyryl-CoA ⇌ CoA + 3-Oxohexanoyl-CoA  (cytosol)
   Genes: NP_415915.1 or NP_416728.1 or NP_416844.1 or NP_417321.2 or YP_026272.1

9. (S)-Hydroxyhexanoyl-CoA:NAD+ oxidoreductase (rxn03249_c0), EC 1.1.1.35
   NAD + (S)-Hydroxyhexanoyl-CoA ⇌ H+ + NADH + 3-Oxohexanoyl-CoA  (cytosol)
   Genes: NP_415913.1 and (NP_416843.1 or NP_418288.1)

10. Butanoyl-CoA:acetate CoA-transferase (rxn00875_c0), EC 2.8.3.1, 2.8.3.8
   Acetate + Butyryl-CoA ⇌ Acetyl-CoA + Butyrate  (cytosol)
   Genes: (NP_416209.1 or NP_416725.1) and NP_416553.1 and NP_416726.1

11. 3-hydroxy-5-oxohexanoyl-CoA:acetate CoA-transferase (rxn07623_c0), EC 2.8.3.1, 2.8.3.8
   H+ + Acetyl-CoA + 3-Hydroxy-5-oxohexanoate ⇌ Acetate + 3-Hydroxy-5-oxohexanoyl-CoA  (cytosol)
   Genes: (NP_416209.1 or NP_416725.1) and NP_416553.1 and NP_416726.1

12. Acyl-CoA:acetate CoA-transferase (rxn05833_c0), EC 2.8.3.1, 2.8.3.8
   Acetate + Acyl-CoA → H+ + Acetyl-CoA + Alkanate  (cytosol)
   Genes: (NP_416209.1 or NP_416725.1) and NP_416553.1 and NP_416726.1

13. Acetyl-CoA:hexanoate-CoA transferase (rxn08733_c0), EC 2.8.3.1, 2.8.3.8
   Acetyl-CoA + Hexanoate ⇌ Acetate + Hexanoyl-CoA  (cytosol)
   Genes: (NP_416209.1 or NP_416725.1) and NP_416553.1 and NP_416726.1

14. (S)-3-Hydroxybutanoyl-CoA hydro-lyase (rxn02167_c0), EC 4.2.1.55
   (S)-3-Hydroxybutyryl-CoA ⇌ H2O + Crotonyl-CoA  (cytosol)

15. (3R)-3-Hydroxybutanoyl-CoA hydro-lyase (rxn02168_c0), EC 4.2.1.55
   (R)-3-Hydroxybutanoyl-CoA ⇌ H2O + Crotonyl-CoA  (cytosol)

16. rxn03874 (rxn03874_c0), EC 4.2.1.55
   H2O + H+ + Crotonyl-CoA ⇌ 3-Hydroxybutanoyl-CoA  (cytosol)

17. (S)-3-Hydroxyhexadecanoyl-CoA:NAD+ oxidoreductase (rxn03239_c0), EC 1.1.1.35
   NAD + (S)-3-Hydroxyhexadecanoyl-CoA ⇌ H+ + NADH + 3-Oxopalmitoyl-CoA  (cytosol)
   Genes: NP_415913.1 and (NP_416843.1 or NP_418288.1)

18. (S)-3-Hydroxydodecanoyl-CoA:NAD+ oxidoreductase (rxn03242_c0), EC 1.1.1.35
   NAD + (S)-3-Hydroxydodecanoyl-CoA ⇌ H+ + NADH + 3-Oxododecanoyl-CoA  (cytosol)
   Genes: NP_415913.1 and (NP_416843.1 or NP_418288.1)

19. (S)-Hydroxydecanoyl-CoA:NAD+ oxidoreductase (rxn03244_c0), EC 1.1.1.35
   NAD + (S)-Hydroxydecanoyl-CoA ⇌ H+ + NADH + 3-Oxodecanoyl-CoA  (cytosol)
   Genes: NP_415913.1 and (NP_416843.1 or NP_418288.1)

20. (S)-Hydroxyoctanoyl-CoA:NAD+ oxidoreductase (rxn03246_c0), EC 1.1.1.35
   NAD + (S)-Hydroxyoctanoyl-CoA ⇌ H+ + NADH + 3-Oxooctanoyl-CoA  (cytosol)
   Genes: NP_415913.1 and (NP_416843.1 or NP_418288.1)

21. 3alpha,7alpha,24-trihydroxy-5beta-cholestanoyl-CoA:NAD+ oxidoreductase (rxn03287_c0), EC 1.1.1.35
   NAD + 3alpha,7alpha,24-Trihydroxy-5beta-cholestanoyl-CoA ⇌ H+ + NADH + 3alpha,7alpha-Dihydroxy-5beta-24-oxocholestanoyl-CoA  (cytosol)
   Genes: NP_415913.1 and (NP_416843.1 or NP_418288.1)

22. 3alpha,7alpha,12alpha,24-tetrahydroxy-5beta-cholestanoyl-CoA:NAD+ oxidoreductase (rxn03289_c0), EC 1.1.1.35
   NAD + 3alpha,7alpha,12alpha,24-Tetrahydroxy-5beta-cholestanoyl-CoA ⇌ H+ + NADH + 3alpha,7alpha,12alpha-Trihydroxy-5beta-24-oxocholestanoyl-CoA  (cytosol)
   Genes: NP_415913.1 and (NP_416843.1 or NP_418288.1)

23. 3alpha,7alpha,12alpha,24-tetrahydroxy-5beta-cholestanoyl-CoA:NAD+ oxidoreductase (rxn15495_c0), EC 1.1.1.35
   NAD + (24R,25R)-3alpha,7alpha,12alpha,24-Tetrahydroxy-5beta-cholestan-26- oyl-CoA ⇌ H+ + NADH + 3alpha,7alpha,12alpha-Trihydroxy-5beta-24-oxocholestanoyl-CoA  (cytosol)
   Genes: NP_415913.1 and (NP_416843.1 or NP_418288.1)

24. (3S)-3-Hydroxyacyl-CoA:NAD+ oxidoreductase (rxn03860_c0), EC 1.1.1.35
   NAD + (Hydroxymethylphenyl)succinyl-CoA ⇌ H+ + NADH + Benzoylsuccinyl-CoA  (cytosol)
   Genes: NP_415913.1 and (NP_416843.1 or NP_418288.1)

25. (S)-3-hydroxyacyl-CoA:NAD+ oxidoreductase (rxn04750_c0), EC 1.1.1.35
   H+ + NADH + 3-Oxoadipyl-CoA → NAD + (3S)-3-Hydroxyadipyl-CoA  (cytosol)
   Genes: NP_415913.1 and (NP_416843.1 or NP_418288.1)

26. (3S)-3-Hydroxyacyl-CoA:NAD+ oxidoreductase (rxn06037_c0), EC 1.1.1.35
   NAD + (S)-3-Hydroxyacyl-CoA ⇌ H+ + NADH + 3-Oxoacyl-CoA  (cytosol)
   Genes: NP_415913.1 and (NP_416843.1 or NP_418288.1)

27. (S)-3-Hydroxytetradecanoyl-CoA:NAD+ oxidoreductase (rxn06777_c0), EC 1.1.1.35
   H+ + NADH + 3-Oxotetradecanoyl-CoA → NAD + (S)-3-Hydroxytetradecanoyl-CoA  (cytosol)
   Genes: NP_415913.1 and (NP_416843.1 or NP_418288.1)

28. rxn07680 (rxn07680_c0), EC 1.1.1.35
   NAD + 3-Hydroxy-OPC8-CoA ⇌ H+ + NADH + 3-Oxo-OPC8-CoA  (cytosol)
   Genes: NP_415913.1 and (NP_416843.1 or NP_418288.1)

29. rxn07684 (rxn07684_c0), EC 1.1.1.35
   NAD + 3-Hydroxy-OPC6-CoA ⇌ H+ + NADH + 3-Oxo-OPC6-CoA  (cytosol)
   Genes: NP_415913.1 and (NP_416843.1 or NP_418288.1)

30. rxn07688 (rxn07688_c0), EC 1.1.1.35
   NAD + 3-Hydroxy-OPC4-CoA ⇌ H+ + NADH + 3-Oxo-OPC4-CoA  (cytosol)
   Genes: NP_415913.1 and (NP_416843.1 or NP_418288.1)

31. 3-hydroxy-5-methylhex-4-enoyl-CoA:NAD+ oxidoreductase (rxn07883_c0), EC 1.1.1.35
   NAD + 3-Hydroxy-5-methylhex-4-enoyl-CoA ⇌ H+ + NADH + 5-Methyl-3-oxo-4-hexenoyl-CoA  (cytosol)
   Genes: NP_415913.1 and (NP_416843.1 or NP_418288.1)

32. 3-hydroxyacyl-CoA dehydrogenase (3-oxooctadecanoyl-CoA) (rxn08700_c0), EC 1.1.1.35
   NAD + (S)-3-Hydroxyoctadecanoyl-CoA → H+ + NADH + 3-Oxostearoyl-CoA  (cytosol)
   Genes: NP_415913.1 and (NP_416843.1 or NP_418288.1)

33. 3-Hydroxy-2-methylpropanoate:NAD+ oxidoreductase (rxn15510_c0), EC 1.1.1.35
   NAD + (2R)-3-hydroxy-2-methylpropanoate ⇌ H+ + NADH + (2S)-2-methyl-3-oxopropanoate  (cytosol)
   Genes: NP_415913.1 and (NP_416843.1 or NP_418288.1)

Genes: NP_415915.1, NP_416728.1, NP_416844.1, NP_417321.2, YP_026272.1, NP_416275.1, NP_416209.1, NP_416725.1, NP_416553.1, NP_416726.1, NP_415913.1, NP_416843.1, NP_418288.1, NP_417388.1